Pathway: Metabolic pathways - Clostridium tagluense (part 3 of 6)
KEGG pathway ctag01100
Organism: Clostridium tagluense (Prokaryotes > Bacteria > Clostridia > Clostridium)
Genes are placed on KEGG's reference pathway by orthology. The organism may not use every step.

Heme biosynthesis, plants and bacteria, glutamate => heme (module M00121, partly present):
2) L-Glutamyl-tRNA(Glu) <=> (S)-4-Amino-5-oxopentanoate. L-Glutamyl-tRNA(Glu) + NADPH + H+ <=> (S)-4-Amino-5-oxopentanoate + tRNA(Glu) + NADP+ (R04109, EC 1.2.1.70). Catalysed by glutamyl-tRNA reductase: hemA (LL095_18625).
3) (S)-4-Amino-5-oxopentanoate <=> 5-Aminolevulinate. 5-Aminolevulinate <=> (S)-4-Amino-5-oxopentanoate (R02272, EC 5.4.3.8). Catalysed by glutamate-1-semialdehyde 2,1-aminomutase: hemL (LL095_18620).
4) 5-Aminolevulinate <=> Porphobilinogen. 2 5-Aminolevulinate <=> Porphobilinogen + 2 H2O (R00036, EC 4.2.1.24). Catalysed by porphobilinogen synthase: hemB (LL095_10045).
5) Porphobilinogen <=> Hydroxymethylbilane. 4 Porphobilinogen + H2O <=> Hydroxymethylbilane + 4 Ammonia (R00084, EC 2.5.1.61). Catalysed by hydroxymethylbilane synthase: hemC (LL095_10035).
6) Hydroxymethylbilane <=> Uroporphyrinogen III. Hydroxymethylbilane <=> Uroporphyrinogen III + H2O (R03165, EC 4.2.1.75). Catalysed by uroporphyrinogen III methyltransferase / synthase: cobA.
7) Uroporphyrinogen III <=> Coproporphyrinogen III. Uroporphyrinogen III <=> Coproporphyrinogen III + 4 CO2 (R03197, EC 4.1.1.37). Catalysed by uroporphyrinogen decarboxylase: LL095_09040.
8) Coproporphyrinogen III <=> Protoporphyrinogen IX. Reaction R03220 or R06895. No gene is listed for this step.
9) Protoporphyrinogen IX <=> Protoporphyrin. Protoporphyrinogen IX + 3 Quinone <=> Protoporphyrin + 3 Hydroquinone (R09489, EC 1.3.5.3). Catalysed by menaquinone-dependent protoporphyrinogen oxidase: LL095_10110.
10) Protoporphyrin <=> Heme. Reaction R00310. No gene is listed for this step.

Thiamine biosynthesis, prokaryotes, AIR (+ DXP/tyrosine) => TMP/TPP (module M00127, partly present):
1) Sulfur-carrier protein <=> Adenylyl-[sulfur-carrier protein]. Sulfur-carrier protein + ATP <=> Adenylyl-[sulfur-carrier protein] + Diphosphate (R07459, EC 2.7.7.73). Catalysed by sulfur carrier protein ThiS adenylyltransferase: thiF (LL095_05585).
2) Adenylyl-[sulfur-carrier protein] <=> Thiocarboxy-[sulfur-carrier protein]. [Enzyme]-S-sulfanylcysteine + Adenylyl-[sulfur-carrier protein] + Reduced acceptor <=> AMP + Thiocarboxy-[sulfur-carrier protein] + [Enzyme]-cysteine + Acceptor (R07461, EC 2.8.1.4). Catalysed by tRNA uracil 4-sulfurtransferase: thiI (LL095_17760).
3) New starting compound: L-Tyrosine <=> Iminoglycine. L-Tyrosine + S-Adenosyl-L-methionine + Reduced acceptor <=> Iminoglycine + 4-Cresol + 5'-Deoxyadenosine + L-Methionine + Acceptor (R10246, EC 4.1.99.19). Catalysed by 2-iminoacetate synthase: hydG (LL095_02615), thiH (LL095_05575).
4) 1-Deoxy-D-xylulose 5-phosphate + Iminoglycine + Thiocarboxy-[sulfur-carrier protein] <=> 2-[(2R,5Z)-2-Carboxy-4-methylthiazol-5(2H)-ylidene]ethyl phosphate. 1-Deoxy-D-xylulose 5-phosphate + Iminoglycine + Thiocarboxy-[sulfur-carrier protein] <=> 2-[(2R,5Z)-2-Carboxy-4-methylthiazol-5(2H)-ylidene]ethyl phosphate + Sulfur-carrier protein + 2 H2O (R10247, EC 2.8.1.10). Catalysed by thiazole synthase: LL095_05580.
5) 2-[(2R,5Z)-2-Carboxy-4-methylthiazol-5(2H)-ylidene]ethyl phosphate <=> 2-(2-Carboxy-4-methylthiazol-5-yl)ethyl phosphate. Reaction R09977. No gene is listed for this step.
6) New starting compound: Aminoimidazole ribotide <=> 4-Amino-2-methyl-5-(phosphooxymethyl)pyrimidine. Aminoimidazole ribotide + S-Adenosyl-L-methionine <=> 4-Amino-2-methyl-5-(phosphooxymethyl)pyrimidine + 5'-Deoxyadenosine + L-Methionine + Formate + CO (R03472, EC 4.1.99.17). Catalysed by phosphomethylpyrimidine synthase: thiC (LL095_05570).
7) 4-Amino-2-methyl-5-(phosphooxymethyl)pyrimidine <=> 4-Amino-5-hydroxymethyl-2-methylpyrimidine diphosphate. Reaction R04509 (thiD), as in step 3 of module M00899.
8) 4-Amino-5-hydroxymethyl-2-methylpyrimidine diphosphate + 2-(2-Carboxy-4-methylthiazol-5-yl)ethyl phosphate <=> Thiamin monophosphate. 4-Amino-5-hydroxymethyl-2-methylpyrimidine diphosphate + 2-(2-Carboxy-4-methylthiazol-5-yl)ethyl phosphate <=> Thiamin monophosphate + Diphosphate + CO2 (R10712, EC 2.5.1.3). Catalysed by thiamine-phosphate pyrophosphorylase: thiE.
9) Thiamin monophosphate <=> Thiamin diphosphate. Reaction R00617. No gene is listed for this step.

C5 isoprenoid biosynthesis, non-mevalonate pathway (module M00096, partly present):
1) D-Glyceraldehyde 3-phosphate + Pyruvate <=> 1-Deoxy-D-xylulose 5-phosphate. Pyruvate + D-Glyceraldehyde 3-phosphate <=> 1-Deoxy-D-xylulose 5-phosphate + CO2 (R05636, EC 2.2.1.7). Catalysed by 1-deoxy-D-xylulose-5-phosphate synthase: dxs (LL095_14680).
2) 1-Deoxy-D-xylulose 5-phosphate <=> 2-C-Methyl-D-erythritol 4-phosphate. 2-C-Methyl-D-erythritol 4-phosphate + NADP+ <=> 1-Deoxy-D-xylulose 5-phosphate + NADPH + H+ (R05688, EC 1.1.1.267). Catalysed by 1-deoxy-D-xylulose-5-phosphate reductoisomerase: dxr (LL095_14230).
3) 2-C-Methyl-D-erythritol 4-phosphate <=> 4-(Cytidine 5'-diphospho)-2-C-methyl-D-erythritol. 2-C-Methyl-D-erythritol 4-phosphate + CTP <=> 4-(Cytidine 5'-diphospho)-2-C-methyl-D-erythritol + Diphosphate (R05633, EC 2.7.7.60). Catalysed by 2-C-methyl-D-erythritol 4-phosphate cytidylyltransferase: ispD (LL095_21055).
4) 4-(Cytidine 5'-diphospho)-2-C-methyl-D-erythritol <=> 2-Phospho-4-(cytidine 5'-diphospho)-2-C-methyl-D-erythritol. 4-(Cytidine 5'-diphospho)-2-C-methyl-D-erythritol + ATP <=> 2-Phospho-4-(cytidine 5'-diphospho)-2-C-methyl-D-erythritol + ADP (R05634, EC 2.7.1.148). Catalysed by 4-diphosphocytidyl-2-C-methyl-D-erythritol kinase: ispE (LL095_00705).
5) 2-Phospho-4-(cytidine 5'-diphospho)-2-C-methyl-D-erythritol <=> 2-C-Methyl-D-erythritol 2,4-cyclodiphosphate. 2-Phospho-4-(cytidine 5'-diphospho)-2-C-methyl-D-erythritol <=> 2-C-Methyl-D-erythritol 2,4-cyclodiphosphate + CMP (R05637, EC 4.6.1.12). Catalysed by 2-C-methyl-D-erythritol 2,4-cyclodiphosphate synthase: ispF (LL095_00150).
6) 2-C-Methyl-D-erythritol 2,4-cyclodiphosphate <=> 1-Hydroxy-2-methyl-2-butenyl 4-diphosphate. 2-C-Methyl-D-erythritol 2,4-cyclodiphosphate + 2 Reduced ferredoxin <=> 1-Hydroxy-2-methyl-2-butenyl 4-diphosphate + H2O + 2 Oxidized ferredoxin (R08689, EC 1.17.7.1). Catalysed by (E)-4-hydroxy-3-methylbut-2-enyl-diphosphate synthase: ispG (LL095_14220), ispG (LL095_23440). Alternatively: 1-Hydroxy-2-methyl-2-butenyl 4-diphosphate + H2O + Oxidized flavodoxin <=> 2-C-Methyl-D-erythritol 2,4-cyclodiphosphate + Reduced flavodoxin (R10859, EC 1.17.7.3). Catalysed by (E)-4-hydroxy-3-methylbut-2-enyl-diphosphate synthase: ispG.
7) 1-Hydroxy-2-methyl-2-butenyl 4-diphosphate <=> Isopentenyl diphosphate. Reaction R05884. No gene is listed for this step.
8) Isopentenyl diphosphate <=> Dimethylallyl diphosphate. Reaction R01123. No gene is listed for this step.

Cobalamin biosynthesis, aerobic, uroporphyrinogen III => precorrin 2 => cobyrinate a,c-diamide (module M00925, partly present):
1) Uroporphyrinogen III <=> Precorrin 2. Reaction R03194 (cobA), as in step 1 of module M00924.
2) Precorrin 2 <=> Precorrin 3A. S-Adenosyl-L-methionine + Precorrin 2 <=> S-Adenosyl-L-homocysteine + Precorrin 3A + H+ (R03948, EC 2.1.1.130). Catalysed by precorrin-2/cobalt-factor-2 C20-methyltransferase: cobI.
3) Precorrin 3A <=> Precorrin 3B. Reaction R05217. No gene is listed for this step.
4) Precorrin 3B <=> Precorrin 4. S-Adenosyl-L-methionine + Precorrin 3B <=> S-Adenosyl-L-homocysteine + Precorrin 4 (R05180, EC 2.1.1.131). Catalysed by precorrin-3B C17-methyltransferase / cobalt-factor III methyltransferase: cobJ.
5) Precorrin 4 <=> Precorrin 5. S-Adenosyl-L-methionine + Precorrin 4 <=> S-Adenosyl-L-homocysteine + Precorrin 5 (R05181, EC 2.1.1.133). Catalysed by precorrin-4/cobalt-precorrin-4 C11-methyltransferase: cobM.
6) Precorrin 5 <=> Precorrin 6X. Reaction R05219. No gene is listed for this step.
7) Precorrin 6X <=> Precorrin 6Y. Precorrin 6Y + NADP+ <=> Precorrin 6X + NADPH + H+ (R05150, EC 1.3.1.54). Catalysed by precorrin-6A/cobalt-precorrin-6A reductase: cobK.
8) Precorrin 6Y <=> Precorrin 8X. Reaction R05149. No gene is listed for this step.
9) Precorrin 8X <=> Hydrogenobyrinate (R05177, EC 5.4.99.61). Catalysed by precorrin-8X/cobalt-precorrin-8 methylmutase: LL095_09990.
10) Hydrogenobyrinate <=> Hydrogenobyrinate a,c diamide. Hydrogenobyrinate + 2 L-Glutamine + 2 ATP + 2 H2O <=> Hydrogenobyrinate a,c diamide + 2 Orthophosphate + 2 L-Glutamate + 2 ADP (R05224, EC 6.3.5.9). Catalysed by cobyrinic acid a,c-diamide synthase: LL095_18520.
11) Hydrogenobyrinate a,c diamide <=> Cob(II)yrinate a,c diamide. Reaction R05227. No gene is listed for this step.

PreQ1 biosynthesis, GTP => 7-Aminomethyl-7-deazaguanine (module M00988, partly present):
1) GTP <=> Formamidopyrimidine nucleoside triphosphate. GTP + H2O <=> Formamidopyrimidine nucleoside triphosphate (R00428, EC 3.5.4.16). Catalysed by GTP cyclohydrolase IA: LL095_05815.
2) Formamidopyrimidine nucleoside triphosphate <=> 2,5-Diaminopyrimidine nucleoside triphosphate. Formamidopyrimidine nucleoside triphosphate + H2O <=> 2,5-Diaminopyrimidine nucleoside triphosphate + Formate (R05046, EC 3.5.4.16). Catalysed by GTP cyclohydrolase IA: LL095_05815.
3) 2,5-Diaminopyrimidine nucleoside triphosphate <=> 2,5-Diamino-6-(5'-triphosphoryl-3',4'-trihydroxy-2'-oxopentyl)-amino-4-oxopyrimidine (R05048, EC 3.5.4.16). Catalysed by GTP cyclohydrolase IA: LL095_05815.
4) 2,5-Diamino-6-(5'-triphosphoryl-3',4'-trihydroxy-2'-oxopentyl)-amino-4-oxopyrimidine <=> 7,8-Dihydroneopterin 3'-triphosphate. 7,8-Dihydroneopterin 3'-triphosphate + H2O <=> 2,5-Diamino-6-(5'-triphosphoryl-3',4'-trihydroxy-2'-oxopentyl)-amino-4-oxopyrimidine (R04639, EC 3.5.4.16). Catalysed by GTP cyclohydrolase IA: LL095_05815.
5) 7,8-Dihydroneopterin 3'-triphosphate <=> 6-Carboxy-5,6,7,8-tetrahydropterin. 7,8-Dihydroneopterin 3'-triphosphate + H2O <=> 6-Carboxy-5,6,7,8-tetrahydropterin + Acetaldehyde + Triphosphate (R09959, EC 4.1.2.50). Catalysed by 6-pyruvoyltetrahydropterin/6-carboxytetrahydropterin synthase: queD (LL095_05825).
6) 6-Carboxy-5,6,7,8-tetrahydropterin <=> 7-Carboxy-7-carbaguanine. 6-Carboxy-5,6,7,8-tetrahydropterin <=> 7-Carboxy-7-carbaguanine + Ammonia (R10002, EC 4.3.99.3). Catalysed by 7-carboxy-7-deazaguanine synthase: queE (LL095_05820).
7) 7-Carboxy-7-carbaguanine <=> 7-Cyano-7-carbaguanine. 2 ATP + Ammonia + 7-Carboxy-7-carbaguanine <=> 2 AMP + 2 Diphosphate + 7-Cyano-7-carbaguanine (R09978, EC 6.3.4.20). Catalysed by 7-cyano-7-deazaguanine synthase: queC (LL095_05810).
8) 7-Cyano-7-carbaguanine <=> 7-Aminomethyl-7-carbaguanine. Reaction R07605. No gene is listed for this step.

Shikimate pathway, phosphoenolpyruvate + erythrose-4P => chorismate (module M00022, partly present):
1) Phosphoenolpyruvate + D-Erythrose 4-phosphate <=> 2-Dehydro-3-deoxy-D-arabino-heptonate 7-phosphate. Phosphoenolpyruvate + D-Erythrose 4-phosphate + H2O <=> 2-Dehydro-3-deoxy-D-arabino-heptonate 7-phosphate + Orthophosphate (R01826, EC 2.5.1.54). Catalysed by 3-deoxy-7-phosphoheptulonate synthase: aroF (LL095_14845), aroF (LL095_24535).
2) 2-Dehydro-3-deoxy-D-arabino-heptonate 7-phosphate <=> 3-Dehydroquinate. 2-Dehydro-3-deoxy-D-arabino-heptonate 7-phosphate <=> 3-Dehydroquinate + Orthophosphate (R03083, EC 4.2.3.4). Catalysed by 3-dehydroquinate synthase: aroB (LL095_10175).
3) 3-Dehydroquinate <=> 3-Dehydroshikimate. 3-Dehydroquinate <=> 3-Dehydroshikimate + H2O (R03084, EC 4.2.1.10). Catalysed by 3-dehydroquinate dehydratase II: aroQ (LL095_10200).
4) 3-Dehydroshikimate <=> Shikimate. Reaction R02413. No gene is listed for this step.
5) Shikimate <=> Shikimate 3-phosphate. ATP + Shikimate <=> ADP + Shikimate 3-phosphate (R02412, EC 2.7.1.71). Catalysed by shikimate kinase: LL095_10195.
6) Shikimate 3-phosphate <=> 5-O-(1-Carboxyvinyl)-3-phosphoshikimate. Phosphoenolpyruvate + Shikimate 3-phosphate <=> Orthophosphate + 5-O-(1-Carboxyvinyl)-3-phosphoshikimate (R03460, EC 2.5.1.19). Catalysed by 3-phosphoshikimate 1-carboxyvinyltransferase: aroA (LL095_10180).
7) 5-O-(1-Carboxyvinyl)-3-phosphoshikimate <=> Chorismate. 5-O-(1-Carboxyvinyl)-3-phosphoshikimate <=> Chorismate + Orthophosphate (R01714, EC 4.2.3.5). Catalysed by chorismate synthase: aroC (LL095_10185).

Pimeloyl-ACP biosynthesis, BioC-BioH pathway, malonyl-ACP => pimeloyl-ACP (module M00572, partly present):
1) Malonyl-[acyl-carrier protein] <=> Malonyl-[acp] methyl ester. Reaction R09543. No gene is listed for this step.
2) Malonyl-[acp] methyl ester <=> 3-Ketoglutaryl-[acp] methyl ester. Malonyl-[acp] methyl ester + Malonyl-[acyl-carrier protein] <=> 3-Ketoglutaryl-[acp] methyl ester + CO2 + Acyl-carrier protein (R10115, EC 2.3.1.179). Catalysed by 3-oxoacyl-[acyl-carrier-protein] synthase II: fabF.
3) 3-Ketoglutaryl-[acp] methyl ester <=> 3-Hydroxyglutaryl-[acp] methyl ester. 3-Ketoglutaryl-[acp] methyl ester + NADPH + H+ <=> 3-Hydroxyglutaryl-[acp] methyl ester + NADP+ (R10116, EC 1.1.1.100). Catalysed by 3-oxoacyl-[acyl-carrier protein] reductase: LL095_04890, fabG.
4) 3-Hydroxyglutaryl-[acp] methyl ester <=> Enoylglutaryl-[acp] methyl ester. 3-Hydroxyglutaryl-[acp] methyl ester <=> Enoylglutaryl-[acp] methyl ester + H2O (R10117, EC 4.2.1.59). Catalysed by 3-hydroxyacyl-[acyl-carrier-protein] dehydratase: fabZ.
5) Enoylglutaryl-[acp] methyl ester <=> Glutaryl-[acp] methyl ester. Reaction R10118. No gene is listed for this step.
6) Glutaryl-[acp] methyl ester <=> 3-Ketopimeloyl-[acp] methyl ester. Glutaryl-[acp] methyl ester + Malonyl-[acyl-carrier protein] <=> 3-Ketopimeloyl-[acp] methyl ester + CO2 + Acyl-carrier protein (R10119, EC 2.3.1.179). Catalysed by 3-oxoacyl-[acyl-carrier-protein] synthase II: fabF.
7) 3-Ketopimeloyl-[acp] methyl ester <=> 3-Hydroxypimeloyl-[acp] methyl ester. 3-Ketopimeloyl-[acp] methyl ester + NADPH + H+ <=> 3-Hydroxypimeloyl-[acp] methyl ester + NADP+ (R10120, EC 1.1.1.100). Catalysed by 3-oxoacyl-[acyl-carrier protein] reductase: LL095_04890, fabG.
8) 3-Hydroxypimeloyl-[acp] methyl ester <=> Enoylpimeloyl-[acp] methyl ester. 3-Hydroxypimeloyl-[acp] methyl ester <=> Enoylpimeloyl-[acp] methyl ester + H2O (R10121, EC 4.2.1.59). Catalysed by 3-hydroxyacyl-[acyl-carrier-protein] dehydratase: fabZ.
9) Enoylpimeloyl-[acp] methyl ester <=> Pimeloyl-[acyl-carrier protein] methyl ester. Reaction R10122. No gene is listed for this step.
10) Pimeloyl-[acyl-carrier protein] methyl ester <=> Pimeloyl-[acyl-carrier protein]. Reaction R09725. No gene is listed for this step.

Adenine ribonucleotide degradation, AMP => Urate (module M00958, partly present):
1) AMP <=> IMP. Reaction R00181. No gene is listed for this step.
2) IMP <=> Inosine. IMP + H2O <=> Inosine + Orthophosphate (R01126, EC 3.1.3.5). Catalysed by 5'/3'-nucleotidase: surE (LL095_17845); 2',3'-cyclic-nucleotide 2'-phosphodiesterase / 3'-nucleotidase / 5'-nucleotidase: LL095_18695.
3) From the substrate of step 1: AMP <=> Adenosine. AMP + H2O <=> Adenosine + Orthophosphate (R00183, EC 3.1.3.5). Catalysed by 5'/3'-nucleotidase: surE; 2',3'-cyclic-nucleotide 2'-phosphodiesterase / 3'-nucleotidase / 5'-nucleotidase: LL095_18695.
4) Adenosine <=> Inosine. Adenosine + H2O <=> Inosine + Ammonia (R01560, EC 3.5.4.4). Catalysed by adenosine deaminase: LL095_07590; purine-nucleoside/S-methyl-5'-thioadenosine phosphorylase / adenosine deaminase: pgeF (LL095_13225).
5) Inosine <=> Hypoxanthine. Inosine + Orthophosphate <=> Hypoxanthine + alpha-D-Ribose 1-phosphate (R01863, EC 2.4.2.1). Catalysed by purine-nucleoside phosphorylase: LL095_05230; purine-nucleoside phosphorylase: deoD (LL095_12885); purine-nucleoside/S-methyl-5'-thioadenosine phosphorylase / adenosine deaminase: pgeF.
6) Hypoxanthine <=> Xanthine. Hypoxanthine + NAD+ + H2O <=> Xanthine + NADH + H+ (R01768, EC 1.17.1.4). Catalysed by xanthine dehydrogenase molybdenum-binding subunit: xdhA (LL095_02755); xanthine dehydrogenase FAD-binding subunit: xdhB (LL095_02760).
7) Xanthine <=> Urate. Xanthine + NAD+ + H2O <=> Urate + NADH + H+ (R02103, EC 1.17.1.4). Catalysed by xanthine dehydrogenase molybdenum-binding subunit: xdhA; xanthine dehydrogenase FAD-binding subunit: xdhB.

Methionine biosynthesis, aspartate => homoserine => methionine (module M00017, partly present):
1) L-Aspartate <=> 4-Phospho-L-aspartate. Reaction R00480 (LL095_07955, dapG, LL095_19380), as in step 1 of module M00527.
2) 4-Phospho-L-aspartate <=> L-Aspartate 4-semialdehyde. Reaction R02291 (asd), as in step 2 of module M00527.
3) L-Aspartate 4-semialdehyde <=> L-Homoserine. L-Homoserine + NAD+ <=> L-Aspartate 4-semialdehyde + NADH + H+ (R01773, EC 1.1.1.3). Catalysed by homoserine dehydrogenase: LL095_07960. Alternatively: L-Homoserine + NADP+ <=> L-Aspartate 4-semialdehyde + NADPH + H+ (R01775, EC 1.1.1.3). Catalysed by homoserine dehydrogenase: LL095_07960.
4) L-Homoserine <=> O-Succinyl-L-homoserine. Reaction R01777. No gene is listed for this step.
5) O-Succinyl-L-homoserine <=> L-Cystathionine. Reaction R03260. No gene is listed for this step.
6) From the product of step 3: L-Homoserine <=> O-Phospho-L-homoserine. Reaction R01771. No gene is listed for this step.
7) O-Phospho-L-homoserine <=> L-Cystathionine. Reaction R13363. No gene is listed for this step.
8) L-Cystathionine <=> L-Homocysteine. L-Cystathionine + H2O <=> L-Homocysteine + Ammonia + Pyruvate (R01286, EC 4.4.1.13). Catalysed by cysteine-S-conjugate beta-lyase: LL095_13035; cysteine-S-conjugate beta-lyase: LL095_10660.
9) L-Homocysteine <=> L-Methionine. Reaction R00946 or R04405. No gene is listed for this step.

Semi-phosphorylative Entner-Doudoroff pathway, gluconate => glycerate-3P (module M00308, partly present):
1) D-Gluconic acid <=> 2-Dehydro-3-deoxy-D-gluconate. Reaction R01538. No gene is listed for this step.
2) 2-Dehydro-3-deoxy-D-gluconate <=> 2-Dehydro-3-deoxy-6-phospho-D-gluconate. ATP + 2-Dehydro-3-deoxy-D-gluconate <=> ADP + 2-Dehydro-3-deoxy-6-phospho-D-gluconate (R01541, EC 2.7.1.45). Catalysed by 2-dehydro-3-deoxygluconokinase: LL095_09320.
3) 2-Dehydro-3-deoxy-6-phospho-D-gluconate <=> D-Glyceraldehyde 3-phosphate + Pyruvate (R05605, EC 4.1.2.14). Catalysed by 2-dehydro-3-deoxyphosphogluconate aldolase / (4S)-4-hydroxy-2-oxoglutarate aldolase: eda (LL095_09315).
4) D-Glyceraldehyde 3-phosphate <=> 3-Phospho-D-glyceroyl phosphate. Reaction R01061 (gap), as in step 6 of module M00001. Alternatively: Reaction R01063 (gap), as in step 6 of module M00001.
5) 3-Phospho-D-glyceroyl phosphate <=> 3-Phospho-D-glycerate. Reaction R01512 (LL095_19020), as in step 7 of module M00001.

Pyrimidine deoxyribonucleotide biosynthesis, UDP => dTTP (module M00938, partly present):
1) UDP <=> dUDP. Reaction R02018 (LL095_17965), as in step 7 of module M00053.
2) dUDP <=> dUTP. Reaction R02331 (ndk), as in step 8 of module M00053.
3) dUTP <=> dUMP. Reaction R02100. No gene is listed for this step.
4) dUMP <=> dTMP. 5,10-Methylenetetrahydrofolate + dUMP + NADPH + H+ <=> Tetrahydrofolate + dTMP + NADP+ (R06613, EC 2.1.1.148). Catalysed by thymidylate synthase (FAD): thyX (LL095_21040).
5) dTMP <=> dTDP. ATP + dTMP <=> ADP + dTDP (R02094, EC 2.7.4.9). Catalysed by dTMP kinase: tmk (LL095_00035).
6) dTDP <=> dTTP. ATP + dTDP <=> ADP + dTTP (R02093, EC 2.7.4.6). Catalysed by nucleoside-diphosphate kinase: ndk.

Pantothenate biosynthesis, valine/L-aspartate => pantothenate (module M00119, partly present):
1) L-Valine <=> 3-Methyl-2-oxobutanoic acid. L-Valine + 2-Oxoglutarate <=> 3-Methyl-2-oxobutanoic acid + L-Glutamate (R01214, EC 2.6.1.42). Catalysed by branched-chain amino acid aminotransferase: LL095_01240, LL095_15300.
2) 3-Methyl-2-oxobutanoic acid <=> 2-Dehydropantoate. 5,10-Methylenetetrahydrofolate + 3-Methyl-2-oxobutanoic acid + H2O <=> Tetrahydrofolate + 2-Dehydropantoate (R01226, EC 2.1.2.11). Catalysed by 3-methyl-2-oxobutanoate hydroxymethyltransferase: panB (LL095_17985).
3) 2-Dehydropantoate <=> (R)-Pantoate. Reaction R02472. No gene is listed for this step.
4) New starting compound: L-Aspartate <=> beta-Alanine. L-Aspartate <=> beta-Alanine + CO2 (R00489, EC 4.1.1.11, 4.1.1.15). Catalysed by aspartate 1-decarboxylase: LL095_17995; glutamate decarboxylase: LL095_09770.
5) (R)-Pantoate + beta-Alanine <=> Pantothenate. ATP + (R)-Pantoate + beta-Alanine <=> AMP + Diphosphate + Pantothenate (R02473, EC 6.3.2.1). Catalysed by pantoate--beta-alanine ligase: panC (LL095_17990).

Flavone degradation, luteolin/apigenin => DHCA/phloretate (module M00967, partly present):
1) Luteolin <=> Eriodictyol (R13069). Catalysed by flavone/flavonol reductase: LL095_01930, LL095_01990.
2) Eriodictyol <=> 3-Hydroxyphloretin. Reaction R13072. No gene is listed for this step.
3) 3-Hydroxyphloretin <=> 3,4-Dihydroxyphenylpropanoate + Phloroglucinol. 3-Hydroxyphloretin + H2O <=> 3,4-Dihydroxyphenylpropanoate + Phloroglucinol (R13082, EC 3.7.1.4). Catalysed by phloretin hydrolase: LL095_01940.
4) New starting compound: Apigenin <=> Naringenin (R13066). Catalysed by flavone/flavonol reductase: LL095_01930, LL095_01990.
5) Naringenin <=> Phloretin. Reaction R13073. No gene is listed for this step.
6) Phloretin <=> Phloretate + Phloroglucinol. Phloretin + H2O <=> Phloretate + Phloroglucinol (R02901, EC 3.7.1.4). Catalysed by phloretin hydrolase: LL095_01940.

UDP-ManNAc3NAcA biosynthesis, UDP-GlcNAc => UDP-ManNAc3NAcA (module M01035, partly present):
1) UDP-N-acetyl-alpha-D-glucosamine <=> UDP-N-acetyl-2-amino-2-deoxy-D-glucuronate. UDP-N-acetyl-alpha-D-glucosamine + 2 NAD+ + H2O <=> UDP-N-acetyl-2-amino-2-deoxy-D-glucuronate + 2 NADH + 2 H+ (R00421, EC 1.1.1.136). Catalysed by UDP-N-acetyl-D-glucosamine dehydrogenase: LL095_12360.
2) UDP-N-acetyl-2-amino-2-deoxy-D-glucuronate <=> UDP-2-acetamido-2-deoxy-alpha-D-ribo-hex-3-uluronate. UDP-N-acetyl-2-amino-2-deoxy-D-glucuronate + NAD+ <=> UDP-2-acetamido-2-deoxy-alpha-D-ribo-hex-3-uluronate + NADH + H+ (R10140, EC 1.1.1.335). Catalysed by UDP-N-acetyl-2-amino-2-deoxyglucuronate dehydrogenase: LL095_12355.
3) UDP-2-acetamido-2-deoxy-alpha-D-ribo-hex-3-uluronate <=> UDP-2-acetamido-3-amino-2,3-dideoxy-alpha-D-glucuronate. UDP-2-acetamido-2-deoxy-alpha-D-ribo-hex-3-uluronate + L-Glutamate <=> UDP-2-acetamido-3-amino-2,3-dideoxy-alpha-D-glucuronate + 2-Oxoglutarate (R10141, EC 2.6.1.98). Catalysed by UDP-2-acetamido-2-deoxy-ribo-hexuluronate aminotransferase: LL095_10605.
4) UDP-2-acetamido-3-amino-2,3-dideoxy-alpha-D-glucuronate <=> UDP-2,3-diacetamido-2,3-dideoxy-alpha-D-glucuronate. Reaction R10100. No gene is listed for this step.
5) UDP-2,3-diacetamido-2,3-dideoxy-alpha-D-glucuronate <=> UDP-2,3-diacetamido-2,3-dideoxy-alpha-D-mannuronate (R09600, EC 5.1.3.23). Catalysed by UDP-GlcNAc3NAcA epimerase: wecB (LL095_12275).

C10-C20 isoprenoid biosynthesis, bacteria (module M00364, partly present):
1) Dimethylallyl diphosphate + Isopentenyl diphosphate <=> Geranyl diphosphate. Dimethylallyl diphosphate + Isopentenyl diphosphate <=> Diphosphate + Geranyl diphosphate (R01658, EC 2.5.1.1). Catalysed by geranylgeranyl diphosphate synthase, type II: LL095_14685.
2) Geranyl diphosphate + Isopentenyl diphosphate <=> trans,trans-Farnesyl diphosphate. Geranyl diphosphate + Isopentenyl diphosphate <=> Diphosphate + trans,trans-Farnesyl diphosphate (R02003, EC 2.5.1.10). Catalysed by geranylgeranyl diphosphate synthase, type II: LL095_14685.
3) trans,trans-Farnesyl diphosphate + Isopentenyl diphosphate <=> Geranylgeranyl diphosphate. trans,trans-Farnesyl diphosphate + Isopentenyl diphosphate <=> Diphosphate + Geranylgeranyl diphosphate (R02061, EC 2.5.1.29). Catalysed by geranylgeranyl diphosphate synthase, type II: LL095_14685.

Polyamine biosynthesis, arginine => agmatine => putrescine => spermidine (module M00133, partly present):
1) L-Arginine <=> Agmatine. L-Arginine <=> Agmatine + CO2 (R00566, EC 4.1.1.19). Catalysed by arginine decarboxylase: LL095_12385.
2) Agmatine <=> Putrescine. Reaction R01157. No gene is listed for this step.
3) New starting compound: S-Adenosyl-L-methionine <=> S-Adenosylmethioninamine. S-Adenosyl-L-methionine + H+ <=> S-Adenosylmethioninamine + CO2 (R00178, EC 4.1.1.50). Catalysed by S-adenosylmethionine decarboxylase: speD (LL095_18610).
4) S-Adenosylmethioninamine + Putrescine <=> Spermidine. S-Adenosylmethioninamine + Putrescine <=> 5'-Methylthioadenosine + Spermidine (R01920, EC 2.5.1.16). Catalysed by spermidine synthase: speE (LL095_09665).

Biotin biosynthesis, pimeloyl-ACP/CoA => biotin (module M00123, partly present):
1) Pimeloyl-[acyl-carrier protein] <=> 8-Amino-7-oxononanoate. Reaction R10124. No gene is listed for this step.
2) New starting compound: Pimeloyl-CoA <=> 8-Amino-7-oxononanoate. Reaction R03210. No gene is listed for this step.
3) 8-Amino-7-oxononanoate <=> 7,8-Diaminononanoate. S-Adenosyl-L-methionine + 8-Amino-7-oxononanoate <=> S-Adenosyl-4-methylthio-2-oxobutanoate + 7,8-Diaminononanoate (R03231, EC 2.6.1.62). Catalysed by adenosylmethionine---8-amino-7-oxononanoate aminotransferase: bioA (LL095_07715).
4) 7,8-Diaminononanoate <=> Dethiobiotin. ATP + 7,8-Diaminononanoate + CO2 <=> ADP + Orthophosphate + Dethiobiotin (R03182, EC 6.3.3.3). Catalysed by dethiobiotin synthetase: bioD (LL095_07710).
5) Dethiobiotin <=> Biotin. Dethiobiotin + Sulfur donor + 2 S-Adenosyl-L-methionine + 2 e- + 2 H+ <=> Biotin + 2 L-Methionine + 2 5'-Deoxyadenosine (R01078, EC 2.8.1.6). Catalysed by biotin synthase: bioB (LL095_07705), hydE (LL095_10415).

Cysteine biosynthesis, methionine => cysteine (module M00609, partly present):
1) L-Methionine <=> S-Adenosyl-L-methionine. Orthophosphate + Diphosphate + S-Adenosyl-L-methionine <=> ATP + L-Methionine + H2O (R00177, EC 2.5.1.6). Catalysed by S-adenosylmethionine synthetase: metK (LL095_00965), metK (LL095_24780).
2) S-Adenosyl-L-methionine <=> S-Adenosyl-L-homocysteine. Reaction R10404. No gene is listed for this step.
3) S-Adenosyl-L-homocysteine <=> S-Ribosyl-L-homocysteine. S-Adenosyl-L-homocysteine + H2O <=> S-Ribosyl-L-homocysteine + Adenine (R00194, EC 3.2.2.9). Catalysed by adenosylhomocysteine nucleosidase: LL095_11495, LL095_14850.
4) S-Ribosyl-L-homocysteine <=> L-Homocysteine. S-Ribosyl-L-homocysteine <=> (S)-4,5-Dihydroxypentane-2,3-dione + L-Homocysteine (R01291, EC 4.4.1.21). Catalysed by S-ribosylhomocysteine lyase: LL095_19390.
5) L-Homocysteine <=> L-Cystathionine. Reaction R10305. No gene is listed for this step.
6) L-Cystathionine <=> L-Cysteine. Reaction R01001. No gene is listed for this step.

Guanine ribonucleotide degradation, GMP => Urate (module M00959, partly present):
1) GMP <=> Guanosine. GMP + H2O <=> Guanosine + Orthophosphate (R01227, EC 3.1.3.5). Catalysed by 5'/3'-nucleotidase: surE; 2',3'-cyclic-nucleotide 2'-phosphodiesterase / 3'-nucleotidase / 5'-nucleotidase: LL095_18695.
2) Guanosine <=> Guanine. Guanosine + Orthophosphate <=> Guanine + alpha-D-Ribose 1-phosphate (R02147, EC 2.4.2.1). Catalysed by purine-nucleoside phosphorylase: LL095_05230; purine-nucleoside phosphorylase: deoD; purine-nucleoside/S-methyl-5'-thioadenosine phosphorylase / adenosine deaminase: pgeF.
3) Guanine <=> Xanthine. Reaction R01676. No gene is listed for this step.
4) Xanthine <=> Urate. Reaction R02103 (xdhA, xdhB), as in step 7 of module M00958.

GDP-D-Rha4N biosynthesis, Fru-6P => GDP-D-Rha4N (module M01006, partly present):
1) D-Fructose 6-phosphate <=> D-Mannose 6-phosphate. D-Mannose 6-phosphate <=> D-Fructose 6-phosphate (R00772, EC 5.3.1.8). Catalysed by mannose-6-phosphate isomerase: LL095_04965.
2) D-Mannose 6-phosphate <=> D-Mannose 1-phosphate. Reaction R01818. No gene is listed for this step.
3) D-Mannose 1-phosphate <=> GDP-mannose. GTP + D-Mannose 1-phosphate <=> Diphosphate + GDP-mannose (R00885, EC 2.7.7.13). Catalysed by mannose-1-phosphate guanylyltransferase: LL095_00350, LL095_19950.
4) GDP-mannose <=> GDP-4-dehydro-6-deoxy-D-mannose. Reaction R00888. No gene is listed for this step.
5) GDP-4-dehydro-6-deoxy-D-mannose <=> GDP-4-amino-4,6-dideoxy-alpha-D-mannose. GDP-4-amino-4,6-dideoxy-alpha-D-mannose + 2-Oxoglutarate <=> GDP-4-dehydro-6-deoxy-D-mannose + L-Glutamate (R10460, EC 2.6.1.102). Catalysed by perosamine synthetase: LL095_12310.

Acylglycerol degradation (module M00098, partly present):
1) Triacylglycerol <=> 1,2-Diacyl-sn-glycerol. Triacylglycerol + H2O <=> 1,2-Diacyl-sn-glycerol + Fatty acid (R02250, EC 3.1.1.3). Catalysed by triacylglycerol lipase: LL095_02015.
2) 1,2-Diacyl-sn-glycerol <=> 1-Acylglycerol. 1,2-Diacyl-sn-glycerol + H2O <=> 1-Acylglycerol + Fatty acid (R02687, EC 3.1.1.3). Catalysed by triacylglycerol lipase: LL095_02015.
3) 1-Acylglycerol <=> Glycerol. Reaction R01351. No gene is listed for this step.

Glycogen degradation, glycogen => glucose-6P (module M00855, partly present):
1) Starch <=> D-Glucose 1-phosphate. Starch + Orthophosphate <=> Amylose + D-Glucose 1-phosphate (R02111, EC 2.4.1.1). Catalysed by glycogen phosphorylase: glgP (LL095_01230), LL095_18585; pullulanase: pulA (LL095_12730), pulA (LL095_12855).
2) D-Glucose 1-phosphate <=> D-Glucose 6-phosphate (R08639, EC 5.4.2.2). Catalysed by phosphoglucomutase: LL095_12380, LL095_20120.

Lipoic acid biosynthesis, plants and bacteria, octanoyl-ACP => dihydrolipoyl-E2/H (module M00881, partly present):
1) Octanoyl-[acp] <=> [Lipoyl-carrier protein E2]-N6-octanoyl-L-lysine. Reaction R12427. No gene is listed for this step.
2) [Lipoyl-carrier protein E2]-N6-octanoyl-L-lysine <=> Enzyme N6-(dihydrolipoyl)lysine. [Lipoyl-carrier protein E2]-N6-octanoyl-L-lysine + [Fe-S] cluster scaffold protein carrying a [4Fe-4S]2+ cluster + 2 S-Adenosyl-L-methionine + 2 Reduced [2Fe-2S] ferredoxin + 8 H+ <=> Enzyme N6-(dihydrolipoyl)lysine + [Fe-S] cluster scaffold protein + 2 Hydrogen sulfide + 4 Fe2+ + 2 L-Methionine + 2 5'-Deoxyadenosine + 2 Oxidized [2Fe-2S] ferredoxin (R12423, EC 2.8.1.8). Catalysed by lipoyl synthase: lipA (LL095_06610).
